# Bacterial chemotaxis - Sinorhizobium meliloti AK83
KEGG pathway smk02030
Organism: Sinorhizobium meliloti AK83 (Prokaryotes > Bacteria > Alphaproteobacteria > Sinorhizobium)
Genes are placed on KEGG's reference pathway by orthology. The organism may not use every step.
Class: Cellular Processes > Cell motility

[Interactions and regulation (reference wiring, genes placed by orthology)]
Sinme_0332 [cheA]/Sinme_6043 [cheA] activates Sinme_0331 [cheY]/Sinme_0336 [cheY]/Sinme_2774 [cheY] and Sinme_0335 [cheB]/Sinme_6044 [cheB]/Sinme_5253 [cheBR] by phosphorylation.
Sinme_0335 [cheB]/Sinme_6044 [cheB]/Sinme_5253 [cheBR] activates and inhibits Sinme_0049 [mcp] group (Sinme_0049 [mcp], Sinme_0080 [mcp], Sinme_0329 [mcp], Sinme_0402 [mcp], Sinme_0584 [mcp], Sinme_1802 [mcp], Sinme_2130 [mcp], Sinme_3058 [mcp], Sinme_6042 [mcp]) by demethylation.
Sinme_0049 [mcp] group activates the complex of Sinme_0333 [cheW] group (Sinme_0333 [cheW], Sinme_2129 [cheW], Sinme_3057 [cheW], Sinme_6041 [cheW]) + Sinme_0332 [cheA]/Sinme_6043 [cheA].
Sinme_0331 [cheY]/Sinme_0336 [cheY]/Sinme_2774 [cheY] acts indirectly on the complex of Sinme_0346 [fliN] + Sinme_0347 [fliM] + Sinme_0345 [fliG].
The complex of Sinme_0346 [fliN] + Sinme_0347 [fliM] + Sinme_0345 [fliG] acts indirectly on the complex of Sinme_0348 [motA] + Sinme_0368 [motB].
Sinme_0337 [cheD] activates Sinme_0049 [mcp] group.
Sinme_0334 [cheR]/Sinme_6040 [cheR]/Sinme_5253 [cheBR] activates and inhibits Sinme_0049 [mcp] group by methylation.
Sinme_0346 [fliN] inhibits Sinme_0331 [cheY]/Sinme_0336 [cheY]/Sinme_2774 [cheY] by dephosphorylation.
D-Ribose activates Sinme_2582 [rbsB] group (Sinme_2582 [rbsB], Sinme_2595 [rbsB], Sinme_2617 [rbsB], Sinme_3192 [rbsB], Sinme_3351 [rbsB], Sinme_4152 [rbsB], Sinme_4307 [rbsB], Sinme_4357 [rbsB], Sinme_4568 [rbsB], Sinme_4658 [rbsB], Sinme_4756 [rbsB], Sinme_5263 [rbsB], Sinme_5349 [rbsB], Sinme_5387 [rbsB], Sinme_5972 [rbsB]).
Dipeptide activates Sinme_0434 [dppA].

[Genes]
Sinme_0049: methyl-accepting chemotaxis sensory transducer with Cache sensor [K03406]
Sinme_0080: methyl-accepting chemotaxis sensory transducer [K03406]
Sinme_0329: methyl-accepting chemotaxis sensory transducer [K03406]
Sinme_0402: methyl-accepting chemotaxis sensory transducer [K03406]
Sinme_0584: methyl-accepting chemotaxis sensory transducer with Cache sensor [K03406]
Sinme_1802: methyl-accepting chemotaxis sensory transducer with Cache sensor [K03406]
Sinme_2130: methyl-accepting chemotaxis sensory transducer [K03406]
Sinme_3058: methyl-accepting chemotaxis sensory transducer with Pas/Pac sensor [K03406]
Sinme_6042: methyl-accepting chemotaxis sensory transducer [K03406]
Sinme_2582: putative periplasmic binding ABC transporter protein [K10439]
Sinme_2595: putative periplasmic binding protein [K10439]
Sinme_2617: periplasmic binding protein/LacI transcriptional regulator [K10439]
Sinme_3192: periplasmic sugar-binding protein of sugar ABC transporter [K10439]
Sinme_3351: periplasmic binding protein/LacI transcriptional regulator [K10439]
Sinme_4152: putative sugar ABC transporter periplasmic sugar-binding protein ABC transporter [K10439]
Sinme_4307: putative sugar uptake ABC transporter periplasmic solute-binding protein precursor [K10439]
Sinme_4357: periplasmic binding protein/LacI transcriptional regulator [K10439]
Sinme_4568: periplasmic binding protein/LacI transcriptional regulator [K10439]
Sinme_4658: putative sugar uptake ABC transporter periplasmic solute-binding protein precursor [K10439]
Sinme_4756: periplasmic binding protein/LacI transcriptional regulator [K10439]
Sinme_5263: putative ABC transporter periplasmic sugar-binding protein [K10439]
Sinme_5349: periplasmic binding protein/LacI transcriptional regulator [K10439]
Sinme_5387: putative ABC transporter component [K10439]
Sinme_5972: hypothetical protein [K10439]
Sinme_0434: ABC-type transporter, periplasmic subunit [K12368]
Sinme_0332: CheA signal transduction histidine kinase [K03407; EC 2.7.13.3]
Sinme_6043: CheA signal transduction histidine kinase [K03407; EC 2.7.13.3]
Sinme_0333: CheW protein [K03408]
Sinme_2129: CheW protein [K03408]
Sinme_3057: CheW protein [K03408]
Sinme_6041: CheW protein [K03408]
Sinme_0331: response regulator receiver protein [K03413]
Sinme_0336: response regulator receiver protein [K03413]
Sinme_2774: response regulator receiver [K03413]
Sinme_0335: response regulator receiver modulated CheB methylesterase [K03412; EC 3.1.1.61, 3.5.1.44]
Sinme_6044: response regulator receiver modulated CheB methylesterase [K03412; EC 3.1.1.61, 3.5.1.44]
Sinme_5253: MCP methyltransferase/methylesterase, CheR/CheB with PAS/PAC sensor [K13924; EC 2.1.1.80, 3.1.1.61]
Sinme_0337: CheD [K03411; EC 3.5.1.44]
Sinme_0334: MCP methyltransferase, CheR-type [K00575; EC 2.1.1.80]
Sinme_6040: MCP methyltransferase, CheR-type [K00575; EC 2.1.1.80]
Sinme_0345: Flagellar motor switch protein FliG, C-terminal [K02410]
Sinme_0347: surface presentation of antigens (SPOA) protein [K02416]
Sinme_0346: flagellar motor switch protein FliN [K02417]
Sinme_0348: flagellar motor stator protein MotA [K02556]
Sinme_0368: OmpA/MotB domain protein [K02557]
